One subsystem of Lactobacillus rhamnosus strain Lrh19 (Tjmoutinho/Lactobacillus), a genome-scale metabolic model of Lacticaseibacillus rhamnosus: 3 reactions and 5 genes.
The model file names no subsystems; reactions are grouped by the subsystem or pathway that their identifiers have in BiGG, VMH, KEGG or MetaCyc, so a group may be only a fragment of its pathway.

1. Sedoheptulose 1,7-bisphosphate D-glyceraldehyde-3-phosphate-lyase, EC 4.1.2.-, 4.1.2.13
   Sedoheptulose 1,7-bisphosphate ⇌ Glycerone-phosphate + D-Erythrose4-phosphate  (cytosol)
   Genes: 47715_._146_._peg_._1828 or 47715_._146_._peg_._428 or 47715_._146_._peg_._778

2. Sedoheptulose 1,7-bisphosphate 1-phosphohydrolase, EC 3.1.3.11, 3.1.3.37
   H2O + Sedoheptulose 1,7-bisphosphate → Phosphate + Sedoheptulose7-phosphate  (cytosol)
   Genes: 47715_._146_._peg_._2193

3. D-fructose-6-phosphate D-erythrose-4-phosphate-lyase (adding phosphate; acetyl-phosphate-forming), EC 4.1.2.22
   Phosphate + D-fructose-6-phosphate → H2O + Acetylphosphate + D-Erythrose4-phosphate  (cytosol)
   Genes: 47715_._146_._peg_._440

Genes: 47715_._146_._peg_._1828, 47715_._146_._peg_._428, 47715_._146_._peg_._778, 47715_._146_._peg_._2193, 47715_._146_._peg_._440

Subsystem: Carbon fixation in photosynthetic organisms